One subsystem of SRR22360839_bin.3 (ParkinsonLab/Chicken_microbiome), a genome-scale metabolic model of an organism or community that the file does not name: 7 reactions and 1 gene.

reaction | equation | compartment | EC | gene rule | PMID
L-Aspartate:2-oxoglutarate aminotransferase | 2-Oxoglutarate + L-Aspartate ⇌ L-Glutamate + Oxaloacetate | cytosol | 2.6.1.1 | k141_124059_1095_19 | -
L-Phenylalanine:2-oxoglutarate aminotransferase | 2-Oxoglutarate + L-Phenylalanine ⇌ L-Glutamate + Phenylpyruvate | cytosol | 2.6.1.1, 2.6.1.57, 2.6.1.27 | k141_124059_1095_19 | -
L-Tyrosine:2-oxoglutarate aminotransferase | 2-Oxoglutarate + L-Tyrosine ⇌ L-Glutamate + p-hydroxyphenylpyruvate | cytosol | 2.6.1.1 | k141_124059_1095_19 | -
L-Cysteine:2-oxoglutarate aminotransferase | 2-Oxoglutarate + L-Cysteine ⇌ L-Glutamate + Mercaptopyruvate | cytosol | 2.6.1.1 | k141_124059_1095_19 | -
L-Cysteate:2-oxoglutarate aminotransferase | 2-Oxoglutarate + L-Cysteate ⇌ L-Glutamate + 3-Sulfopyruvate | cytosol | 2.6.1.1 | k141_124059_1095_19 | -
3-Sulfino-L-alanine:2-oxoglutarate aminotransferase | 2-Oxoglutarate + 3-Sulfinoalanine ⇌ L-Glutamate + 3-Sulfinopyruvate | cytosol | 2.6.1.1 | k141_124059_1095_19 | -
L-erythro-4-Hydroxyglutamate:2-oxoglutarate aminotransferase | 2-Oxoglutarate + (2S,4R)-2-amino-4-hydroxypentanedioate ⇌ L-Glutamate + (2R)-2-hydroxy-4-oxopentanedioate | cytosol | 2.6.1.1 | k141_124059_1095_19 | -

Subsystem: L-glutamate degradation II